Fructose and mannose metabolism - Nostoc sp. UHCC 0302
KEGG pathway nosz00051
Organism: Nostoc sp. UHCC 0302 (Prokaryotes > Bacteria > Cyanobacteriota > Nostoc)
Genes are placed on KEGG's reference pathway by orthology. The organism may not use every step.
Only part of this genome's gene assignments is listed here.
Class: Metabolism > Carbohydrate metabolism

## Reactions
* D-Fructose 1,6-bisphosphate => D-Fructose 6-phosphate. D-Fructose 1,6-bisphosphate + H2O <=> D-Fructose 6-phosphate + Orthophosphate (R00762, EC 3.1.3.11). Catalysed by fructose-1,6-bisphosphatase I: fbp (WKK05_35470).
* D-Fructose 1,6-bisphosphate <=> D-Glyceraldehyde 3-phosphate. D-Fructose 1,6-bisphosphate <=> Glycerone phosphate + D-Glyceraldehyde 3-phosphate (R01068, EC 4.1.2.13). Catalysed by fructose-bisphosphate aldolase, class II: fba (WKK05_20745).
* D-Glyceraldehyde 3-phosphate <=> Glycerone phosphate (R01015, EC 5.3.1.1). Catalysed by triosephosphate isomerase (TIM): tpiA (WKK05_19720).
* D-Fructose 1-phosphate <=> Glycerone phosphate + D-Glyceraldehyde (R02568, EC 4.1.2.13). Catalysed by fructose-bisphosphate aldolase, class II: fba.
